A KEGG organism pathway
Organism: Rhodopseudomonas palustris TIE-1 (Prokaryotes > Bacteria > Alphaproteobacteria > Rhodopseudomonas)
Genes are placed on KEGG's reference pathway by orthology. The organism may not use every step.

[Reactions]
* L-Methionine => S-Adenosyl-L-methionine. Orthophosphate + Diphosphate + S-Adenosyl-L-methionine <=> ATP + L-Methionine + H2O (R00177, EC 2.5.1.6). Catalysed by S-adenosylmethionine synthetase: Rpal_4546.
* cis-beta-D-Glucosyl-2-hydroxycinnamate => cis-2-Hydroxycinnamate. cis-beta-D-Glucosyl-2-hydroxycinnamate + H2O <=> cis-2-Hydroxycinnamate + D-Glucose (R04998, EC 3.2.1.21). Catalysed by beta-glucosidase: Rpal_1936.
* 3-Dehydroshikimate => 3,5-Dehydroshikimate. 3-Dehydroshikimate + NADP+ <=> 3,5-Dehydroshikimate + NADPH + H+ (R12885, EC 1.1.1.25). Catalysed by shikimate dehydrogenase: Rpal_4803.

Name of this pathway: Biosynthesis of various plant secondary metabolites - Rhodopseudomonas palustris TIE-1
KEGG pathway rpt00999
Class: Metabolism > Biosynthesis of other secondary metabolites
